Vitamin B12 metabolism in Leuconostoc lactis KACC 91922
Subsystem of AGORA2 Leuconostoc lactis KACC 91922, a genome-scale metabolic model of Leuconostoc lactis KACC 91922, version 2.01. It holds 8 reactions and 2 genes.
Reactions are grouped by the subsystem they have in other AGORA2 strains.

reaction | equation | compartment | EC | gene rule | PMID
Cobinamide adenyltransferase | ATP + Cobinamide + H+ <-> Adenosyl cobinamide + triphosphate(5-) | cytoplasm | 2.5.1.17 | - | -
Adenosyl cobinamide kinase | Adenosyl cobinamide + ATP -> Adenosyl cobinamide phosphate + ADP + H+ | cytoplasm | 2.7.1.156 | g.241841.CDS.600 | -
Adenosyl cobinamide phosphate guanyltransferase | Adenosyl cobinamide phosphate + GTP + H+ -> Adenosine-GDP-cobinamide + Diphosphate | cytoplasm | 2.7.1.156 | - | -
Adenosylcobalamin 5-phosphate synthase | Adenosine-GDP-cobinamide + N1-(alpha-D-ribosyl)-5,6-dimethylbenzimidazole -> Adenosylcobalamin + GMP + H+ | cytoplasm | 3.1.3.73 | - | -
Adenosyl cobinamide kinase (GTP) | Adenosyl cobinamide + GTP -> Adenosyl cobinamide phosphate + GDP + H+ | cytoplasm | 2.7.1.156 | g.241841.CDS.600 | -
precorrin-8X methylmutase | cobalt-precorrin 8 <-> Cobyrinate | cytoplasm | 5.4.1.2 | g.241841.CDS.258 | -
precorrin-8X methylmutase | H+ + Precorrin 8 -> Hydrogenobyrinate | cytoplasm | 5.4.1.2 | g.241841.CDS.258 | -
alpha-ribazole 5-phosphate phosphatase | N1-(5-Phospho-alpha-D-ribosyl)-5,6-dimethylbenzimidazole + H2O -> phosphate + N1-(alpha-D-ribosyl)-5,6-dimethylbenzimidazole | cytoplasm | 3.1.3.- | - | -

Genes: g.241841.CDS.600, g.241841.CDS.258